One subsystem of Path2Models BMID000000141224, a genome-scale metabolic model of Sinorhizobium medicae (strain WSM419): 6 reactions and 6 genes.
The model assigns no subsystems; reactions are grouped by the KEGG pathway of their KEGG reaction, so a group may be only a fragment of its pathway. Arrows are two-way because the pipeline did not curate directions.

1. Protocatechuate:oxygen 3,4-oxidoreductase (decyclizing), EC 1.13.11.3
   2 H(+) + 3-carboxy-cis,cis-muconate(3-) <-> 3,4-dihydroxybenzoate + dioxygen  (intracellular)
   Genes: Smed_4208 or Smed_4209 or MetaCyc_GJAL_4269_MONOMER or MetaCyc_GJAL_4270_MONOMER
   KEGG R01631

2. salicylate,NADH:oxygen oxidoreductase (1-hydroxylating, decarboxylating), EC 1.14.13.1
   2 H(+) + NADH(2-) + salicylate + dioxygen <-> CO(2) + catechol + H2O + NAD(+)  (intracellular)
   Genes: Smed_1110
   KEGG R00818

3. 1-hydroxy-2-naphthoate,NADH:oxygen oxidoreductase (2-hydroxylating, decarboxylating), EC 1.14.13.1, 1.14.13.135
   2 H(+) + NADH(2-) + 1-hydroxy-2-naphthoate + dioxygen <-> CO(2) + H2O + NAD(+) + naphthalene-1,2-diol  (intracellular)
   Genes: Smed_1110
   KEGG R05632

4. R05657, EC 2.1.1.-
   1-phenanthrol + CH3-R <-> L-argininium(1+) + 1-methoxyphenanthrene  (intracellular)
   Genes: Smed_2611
   KEGG R05657

5. R09180, EC 2.1.1.-
   CH3-R + 1-Hydroxy-6-methoxypyrene <-> 1,6-Dimethoxypyrene + L-argininium(1+)  (intracellular)
   Genes: Smed_2611
   KEGG R09180

6. R09177, EC 2.1.1.-
   H(+) + S-adenosyl-L-homocysteine + 1-Methoxypyrene <-> S-adenosyl-L-methionine + 1-Hydroxypyrene  (intracellular)
   Genes: Smed_2611
   KEGG R09177

Genes: Smed_4208, Smed_4209, MetaCyc_GJAL_4269_MONOMER, MetaCyc_GJAL_4270_MONOMER, Smed_1110, Smed_2611

Subsystem: Polycyclic aromatic hydrocarbon degradation